Cardiolipin Biosynthesis CL(14:1(9Z)/18:1(11Z)/20:0/20:0) (SMP0097523, PW098546)

Organism: Drosophila melanogaster
Category: Metabolite Pathway / Metabolic

Summary
Cardiolipin (CL) is an important component of the inner mitochondrial membrane where it constitutes about 20% of the total lipid composition. It is essential for the optimal function of numerous enzymes that are involved in mitochondrial energy metabolism (Wikipedia). Cardiolipin biosynthesis occurs mainly in the mitochondria, but there also exists an alternative synthesis route for CDP-diacylglycerol that takes place in the endoplasmic reticulum. This second route may supplement this pathway. All membrane-localized enzymes are coloured dark green in the image. First, dihydroxyacetone phosphate (or glycerone phosphate) from glycolysis is used by the cytosolic enzyme glycerol-3-phosphate dehydrogenase [NAD(+)] to synthesize sn-glycerol 3-phosphate. Second, the mitochondrial outer membrane enzyme glycerol-3-phosphate acyltransferase esterifies an acyl-group to the sn-1 position of sn-glycerol 3-phosphate to form 1-acyl-sn-glycerol 3-phosphate (lysophosphatidic acid or LPA). Third, the enzyme 1-acyl-sn-glycerol-3-phosphate acyltransferase converts LPA into phosphatidic acid (PA or 1,2-diacyl-sn-glycerol 3-phosphate) by esterifying an acyl-group to the sn-2 position of the glycerol backbone. PA is then transferred to the inner mitochondrial membrane to continue cardiolipin synthesis. Fourth, magnesium-dependent phosphatidate cytidylyltransferase catalyzes the conversion of PA into CDP-diacylglycerol. Fifth, CDP-diacylglycerol--glycerol-3-phosphate 3-phosphatidyltransferase synthesizes phosphatidylglycerophosphate (PGP). Sixth, phosphatidylglycerophosphatase and protein-tyrosine phosphatase dephosphorylates PGP to form phosphatidylglycerol (PG). Last, cardiolipin synthase catalyzes the synthesis of cardiolipin by transferring a phosphatidyl group from a second CDP-diacylglycerol to PG. It requires a divalent metal cation cofactor.

Steps
1. NADH + Dihydroxyacetone phosphate + Hydrogen Ion => NAD + Glycerol 3-phosphate; enzyme: Glycerol-3-phosphate dehydrogenase [NAD(+)], cytoplasmic (Gpdh)
2. Myristoleoyl-CoA + Glycerol 3-phosphate => Coenzyme A + LPA(14:1(9Z)/0:0); enzyme: BcDNA.GH07066 (mino)
3. LPA(14:1(9Z)/0:0) + cis-Vaccenoyl-CoA => Coenzyme A + PA(14:1(9Z)/18:1(11Z)); enzyme: 1-acyl-sn-glycerol-3-phosphate acyltransferase (Agpat1)
4. Transport: PA(14:1(9Z)/18:1(11Z)) [Mitochondrial Outer Membrane] => PA(14:1(9Z)/18:1(11Z)) [Mitochondrial Inner Membrane]
5. Cytidine triphosphate + PA(14:1(9Z)/18:1(11Z)) => CDP-DG(14:1(9Z)/18:1(11Z)) + Pyrophosphate; enzyme: Phosphatidate cytidylyltransferase (CdsA-RA); EC 2.7.7.41
6. CDP-DG(14:1(9Z)/18:1(11Z)) + Glycerol 3-phosphate => Cytidine monophosphate + PGP(14:1(9Z)/18:1(11Z)); enzyme: CDP-diacylglycerol--glycerol-3-phosphate 3-phosphatidyltransferase (PL D); EC 2.7.8.5
7. PGP(14:1(9Z)/18:1(11Z)) + Water => PG(14:1(9Z)/18:1(11Z)) + Phosphate; enzyme: Phosphatidylglycerophosphatase and protein-tyrosine phosphatase 1 (PTPMT1)
8. PG(14:1(9Z)/18:1(11Z)) + CDP-DG(20:0/20:0) => Cytidine monophosphate + CL(14:1(9Z)/18:1(11Z)/20:0/20:0); enzyme: Probable cardiolipin synthase (CMP-forming) (CLS)

Linked pathways
Glycolysis via Dihydroxyacetone phosphate

Proteins
Phosphatidate cytidylyltransferase (CdsA-RA, B6IDT4); BcDNA.GH07066 (mino, Q9Y137); 1-acyl-sn-glycerol-3-phosphate acyltransferase (Agpat1, Q9VYJ4); Glycerol-3-phosphate dehydrogenase [NAD(+)], cytoplasmic (Gpdh, Q9VML0); CDP-diacylglycerol--glycerol-3-phosphate 3-phosphatidyltransferase (PL D, Q9VE36); Phosphatidylglycerophosphatase and protein-tyrosine phosphatase 1 (PTPMT1, Q9VCI6); Probable cardiolipin synthase (CMP-forming) (CLS, Q9VBN4)

Metabolites
CDP-DG(14:1(9Z)/18:1(11Z)); CDP-DG(20:0/20:0); CL(14:1(9Z)/18:1(11Z)/20:0/20:0); Coenzyme A; Cytidine monophosphate; Cytidine triphosphate; Dihydroxyacetone phosphate; Glycerol 3-phosphate; Hydrogen Ion; LPA(14:1(9Z)/0:0); Myristoleoyl-CoA; NAD; NADH; PA(14:1(9Z)/18:1(11Z)); PG(14:1(9Z)/18:1(11Z)); PGP(14:1(9Z)/18:1(11Z)); Phosphate; Pyrophosphate; Water; cis-Vaccenoyl-CoA

References
PMID 21676256, PMID 22409430, PMID 21985965, PMID 10731132, PMID 12537568, PMID 12537572